Glycolysis and Gluconeogenesis in Clostridium tetani E88
Subsystem of Clostridium tetani E88 SEED model (ModelSEED/ProjectNotebooks), a genome-scale metabolic model of Clostridium tetani E88. It holds 5 reactions and 6 genes.

1. D-Glyceraldehyde-3-phosphate:NAD+ oxidoreductase(phosphorylating) (rxn00781), EC 1.2.1.12
   NAD + Phosphate + Glyceraldehyde3-phosphate <-> NADH + 1,3-Bisphospho-D-glycerate  (cytosol)
   Genes: peg.300

2. ATP:3-phospho-D-glycerate 1-phosphotransferase (rxn01100), EC 2.7.2.3
   ATP + H+ + 3-Phosphoglycerate <-> ADP + 1,3-Bisphospho-D-glycerate  (cytosol)
   Genes: peg.301

3. 2-Phospho-D-glycerate 2,3-phosphomutase (rxn01106), EC 5.4.2.1
   2-Phospho-D-glycerate <-> 3-Phosphoglycerate  (cytosol)
   Genes: peg.303

4. 2-Phospho-D-glycerate hydro-lyase (rxn00459), EC 4.2.1.11
   2-Phospho-D-glycerate <-> H2O + Phosphoenolpyruvate  (cytosol)
   Genes: peg.304

5. D-Fructose-1,6-bisphosphate 1-phosphohydrolase (rxn00549), EC 3.1.3.11
   H2O + D-fructose-1,6-bisphosphate -> Phosphate + H+ + D-fructose-6-phosphate  (cytosol)
   Genes: peg.504 or peg.879

Genes: peg.300, peg.303, peg.304, peg.301, peg.504, peg.879